Transport reactions in Homo sapiens (part 7 of 9)
Subsystem of model_modified (SysBioChalmers/EnzymeConstrained_humanModels), a genome-scale metabolic model of Homo sapiens. It holds 1771 reactions and 315 genes.

reaction | equation | compartment | EC | gene rule | PMID
HMR_5066 | threonine [lysosome] => threonine [cytosol] | several | - | SLC36A1 | 911815
HMR_5067 | glutamate [lysosome] => glutamate [cytosol] | several | - | SLC36A1 | -
HMR_5199 | antichymotrypsin [extracellular] => antichymotrypsin [lysosome] | several | - | - | -
HMR_5201 | antitrypsin [extracellular] => antitrypsin [lysosome] | several | - | - | 12023832, 15843442, 2396980, 3578517, 7544533, 9160046
HMR_5214 | haptoglobin [extracellular] => haptoglobin [lysosome] | several | - | - | -
HMR_7196 | H+ [cytosol] + N-acetylneuraminate [cytosol] <=> H+ [lysosome] + N-acetylneuraminate [lysosome] | several | - | SLC17A5 | -
HMR_7224 | heparan sulfate proteoglycan [extracellular] => heparan sulfate proteoglycan [lysosome] | several | - | - | -
HMR_7374 | keratan sulfate I [extracellular] => keratan sulfate I [lysosome] | several | - | - | -
HMR_7454 | keratan sulfate II (core 2-linked) [extracellular] => keratan sulfate II (core 2-linked) [lysosome] | several | - | - | -
HMR_7483 | keratan sulfate II (core 4-linked) [extracellular] => keratan sulfate II (core 4-linked) [lysosome] | several | - | - | -
HMR_7512 | chondroitin sulfate B - dermatan sulfate (IdoA2S-GalNAc4S) proteoglycan [extracellular] => chondroitin sulfate B - dermatan sulfate (IdoA2S-GalNAc4S) proteoglycan [lysosome] | several | - | - | -
HMR_7524 | chondroitin sulfate C (GalNAc6S-GlcA) proteoglycan [extracellular] => chondroitin sulfate C (GalNAc6S-GlcA) proteoglycan [lysosome] | several | - | - | -
HMR_7540 | chondroitin sulfate D (GlcNAc6S-GlcA2S) proteoglycan [extracellular] => chondroitin sulfate D (GlcNAc6S-GlcA2S) proteoglycan [lysosome] | several | - | - | -
HMR_7556 | chondroitin sulfate E (GalNAc4,6diS-GlcA) proteoglycan [extracellular] => chondroitin sulfate E (GalNAc4,6diS-GlcA) proteoglycan [lysosome] | several | - | - | -
HMR_7570 | hyaluronate [extracellular] => hyaluronate [lysosome] | several | - | - | -
HMR_7581 | PA6 [extracellular] => PA6 [lysosome] | several | - | - | -
HMR_7584 | n2m2nmasn [extracellular] => n2m2nmasn [lysosome] | several | - | - | -
HMR_7711: HMR 7711 | AMP [cytosol] <=> AMP [lysosome] | several | - | - | -
HMR_7720: HMR 7720 | CMP [cytosol] <=> CMP [lysosome] | several | - | - | -
HMR_7724: HMR 7724 | dTMP [cytosol] <=> dTMP [lysosome] | several | - | - | -
HMR_7730 | CoA [cytosol] <=> CoA [lysosome] | several | - | - | -
HMR_7762 | H2O2 [cytosol] <=> H2O2 [lysosome] | several | - | - | -
HMR_7799 | ATP [cytosol] + 4 H+ [cytosol] + H2O [cytosol] => ADP [cytosol] + 4 H+ [lysosome] + Pi [cytosol] | several | - | ATP6V0A1 or ATP6V1H or ATP6AP1 or ATP6V0A4 or TCIRG1 or ATP6V0B or ATP6V0D1 or ATP6V0A2 or ATP6V0C | -
HMR_7924 | 10-formyl-THF-glu(7) [cytosol] => 10-formyl-THF-glu(7) [lysosome] | several | - | - | -
HMR_8125 | heptaglutamyl-folate(DHF) [cytosol] => heptaglutamyl-folate(DHF) [lysosome] | several | - | - | -
HMR_8127 | heptaglutamyl-folate(THF) [cytosol] => heptaglutamyl-folate(THF) [lysosome] | several | - | - | -
HMR_8203 | globoside [cytosol] <=> globoside [lysosome] | several | - | - | -
HMR_8208 | sulfatide galactocerebroside [cytosol] <=> sulfatide galactocerebroside [lysosome] | several | - | - | -
HMR_8216 | digalactosylceramide [cytosol] <=> digalactosylceramide [lysosome] | several | - | - | -
HMR_8590: HMR 8590 | maltotriose [cytosol] <=> maltotriose [lysosome] | several | - | - | -
HMR_8753 | methanol [cytosol] <=> methanol [lysosome] | several | - | - | -
HMR_8858 | UDP [cytosol] <=> UDP [lysosome] | several | - | - | -
HMR_8887 | glucuronate [cytosol] + H+ [cytosol] <=> glucuronate [lysosome] + H+ [lysosome] | several | - | SLC17A5 | -
HMR_8908 | H+ [cytosol] + L-iduronic acid [cytosol] <=> H+ [lysosome] + L-iduronic acid [lysosome] | several | - | SLC17A5 | -
HMR_0612 | CDP-diacylglycerol-LD-PI pool [lysosome] => CDP-diacylglycerol-LD-PI pool [endoplasmic reticulum] | several | - | - | -
HMR_5251 | PC-LD pool [lysosome] => PC-LD pool [endoplasmic reticulum] | several | - | - | -
HMR_0461 | PC-LD pool [cytosol] <=> PC-LD pool [endoplasmic reticulum] | several | - | PCTP | -
HMR_5252 | PE-LD pool [lysosome] => PE-LD pool [endoplasmic reticulum] | several | - | - | -
HMR_7284 | [protein]-L-asparagine [lysosome] <=> [protein]-L-asparagine [endoplasmic reticulum] | several | - | - | -
HMR_0731 | ceramide pool [cytosol] => ceramide pool [Golgi apparatus] | several | - | CERT1 | -
HMR_0734 | PC-LD pool [cytosol] <=> PC-LD pool [Golgi apparatus] | several | - | - | -
HMR_0918 | UDP-galactose [cytosol] + UMP [Golgi apparatus] <=> UDP-galactose [Golgi apparatus] + UMP [cytosol] | several | - | SLC35A3 or SLC35D2 or SLC35B4 or SLC35D2-HSD17B3 | -
HMR_7715: HMR 7715 | UMP [cytosol] <=> UMP [lysosome] | several | - | - | -
HMR_4125 | UDP-xylose [cytosol] + UMP [Golgi apparatus] <=> UDP-xylose [Golgi apparatus] + UMP [cytosol] | several | - | SLC35B4 | -
HMR_7204 | UDP-glucuronate [cytosol] + UMP [Golgi apparatus] <=> UDP-glucuronate [Golgi apparatus] + UMP [cytosol] | several | - | - | -
HMR_7433 | UDP-N-acetyl-D-galactosamine [cytosol] + UMP [Golgi apparatus] <=> UDP-N-acetyl-D-galactosamine [Golgi apparatus] + UMP [cytosol] | several | - | SLC35A2 | -
HMR_7434 | UDP-N-acetylglucosamine [cytosol] + UMP [Golgi apparatus] <=> UDP-N-acetylglucosamine [Golgi apparatus] + UMP [cytosol] | several | - | SLC35D2 or SLC35D2-HSD17B3 | -
HMR_4880 | UDP-glucuronate [cytosol] + UMP [endoplasmic reticulum] <=> UDP-glucuronate [endoplasmic reticulum] + UMP [cytosol] | several | - | SLC35D1 | 9759482
HMR_4892 | H2O [cytosol] <=> H2O [Golgi apparatus] | several | - | - | -
HMR_7201 | Xyl-L-Ser-[protein] [endoplasmic reticulum] => Xyl-L-Ser-[protein] [Golgi apparatus] | several | - | - | -
HMR_7675 | glucose [cytosol] <=> glucose [Golgi apparatus] | several | - | SLC2A1 | -
HMR_7693 | CMP [Golgi apparatus] + CMP-N-acetylneuraminate [cytosol] <=> CMP [cytosol] + CMP-N-acetylneuraminate [Golgi apparatus] | several | - | SLC35A1 | -
HMR_7733 | GDP-L-fucose [cytosol] + GMP [Golgi apparatus] <=> GDP-L-fucose [Golgi apparatus] + GMP [cytosol] | several | - | SLC35C1 | -
HMR_7727: HMR 7727 | GMP [cytosol] <=> GMP [lysosome] | several | - | - | -
HMR_7740 | PAPS [cytosol] <=> PAPS [Golgi apparatus] | several | - | SLC35B2 | -
HMR_7743 | GDP [cytosol] + H+ [cytosol] <=> GDP [Golgi apparatus] + H+ [Golgi apparatus] | several | - | KPNA6 or XPO7 or XPO6 | -
HMR_8084: HMR 8084 | cGMP [cytosol] <=> cGMP [Golgi apparatus] | several | - | - | -
HMR_8086: HMR 8086 | cAMP [cytosol] <=> cAMP [Golgi apparatus] | several | - | - | -
HMR_8145 | LacCer pool [cytosol] <=> LacCer pool [Golgi apparatus] | several | - | - | -
HMR_8146 | glucosylceramide pool [cytosol] <=> glucosylceramide pool [Golgi apparatus] | several | - | CERT1 | -
HMR_8205 | D-galactosyl-N-acylsphingosine [cytosol] <=> D-galactosyl-N-acylsphingosine [Golgi apparatus] | several | - | - | -
HMR_8207 | sulfatide galactocerebroside [cytosol] <=> sulfatide galactocerebroside [Golgi apparatus] | several | - | - | -
HMR_8213 | digalactosylceramidesulfate [cytosol] <=> digalactosylceramidesulfate [Golgi apparatus] | several | - | - | -
HMR_8793 | PAP [Golgi apparatus] => PAP [cytosol] | several | - | - | -
HMR_8834 | Pi [Golgi apparatus] => Pi [cytosol] | several | - | - | -
HMR_7432: HMR 7432 | [protein]-L-serine [Golgi apparatus] <=> [protein]-L-serine [lysosome] | several | - | - | -
HMR_7198: HMR 7198 | [protein]-L-serine [lysosome] <=> [protein]-L-serine [endoplasmic reticulum] | several | - | - | -
HMR_7307 | (alpha-D-mannosyl)8-beta-D-mannosyl-diacetylchitobiosyl-L-asparagine (protein) [endoplasmic reticulum] => (alpha-D-mannosyl)8-beta-D-mannosyl-diacetylchitobiosyl-L-asparagine (protein) [Golgi apparatus] | several | - | - | -
HMR_0664 | TAG-LD pool [cytosol] <=> TAG-LD pool [endoplasmic reticulum] | several | - | DAGLB | 10856719
HMR_0730 | ceramide pool [cytosol] <=> ceramide pool [endoplasmic reticulum] | several | - | VAPA or CERT1 or VAPB or CSNK1G2 or PPM1L | 10856719
HMR_0768 | glucosylceramide pool [cytosol] => glucosylceramide pool [endoplasmic reticulum] | several | - | CERT1 | 10856719
HMR_1672 | 7alpha-hydroxycholest-4-en-3-one [cytosol] <=> 7alpha-hydroxycholest-4-en-3-one [endoplasmic reticulum] | several | - | - | 12543708
HMR_1937 | pregnenolone [cytosol] <=> pregnenolone [endoplasmic reticulum] | several | - | - | -
HMR_4856 | glucose-6-phosphate [cytosol] <=> glucose-6-phosphate [endoplasmic reticulum] | several | - | GPI or SLC37A4 | 11879177, 12062448
HMR_4878 | UDP-glucose [cytosol] <=> UDP-glucose [endoplasmic reticulum] | several | - | - | 7050120
HMR_4881 | UDP-N-acetylglucosamine [cytosol] + UMP [endoplasmic reticulum] => UDP-N-acetylglucosamine [endoplasmic reticulum] + UMP [cytosol] | several | - | SLC35D2 or SLC35D2-HSD17B3 | 12759756, 17466261, 9759482
HMR_4894 | O2 [cytosol] <=> O2 [endoplasmic reticulum] | several | - | - | -
HMR_4906 | ADP [endoplasmic reticulum] + ATP [cytosol] => ADP [cytosol] + ATP [endoplasmic reticulum] | several | - | NME1-NME2 or NME3 or NME4 or NME7 or AK9 or NME6 or NME1 or NME2 | 1459, 18406340, 8132483, 14598172
HMR_5027 | glucose [cytosol] <=> glucose [endoplasmic reticulum] | several | - | SLC2A1 | 11780753, 11780754, 11882499, 16314530, 16669350, 9770484
HMR_6385: HMR 6385 | UDP-galactose [cytosol] + UMP [endoplasmic reticulum] => UDP-galactose [endoplasmic reticulum] + UMP [cytosol] | several | - | SLC35A2 | 12759756
HMR_6386 | glucose-6-phosphate [cytosol] + Pi [endoplasmic reticulum] => glucose-6-phosphate [endoplasmic reticulum] + Pi [cytosol] | several | - | SLC37A4 | 12811562
HMR_6629: HMR 6629 | retinol [cytosol] <=> retinol [endoplasmic reticulum] | several | - | - | -
HMR_7262 | dolichol [cytosol] <=> dolichol [endoplasmic reticulum] | several | - | - | -
HMR_7272 | dolichyl-phosphate-D-mannose [cytosol] => dolichyl-phosphate-D-mannose [endoplasmic reticulum] | several | - | - | -
HMR_7273 | G00006 [cytosol] => G00006 [endoplasmic reticulum] | several | - | - | -
HMR_7766 | SAM [cytosol] <=> SAM [endoplasmic reticulum] | several | - | - | -
HMR_7789 | FADH2 [cytosol] => FADH2 [endoplasmic reticulum] | several | - | - | -
HMR_7947: HMR 7947 | pregnenolone sulfate [cytosol] <=> pregnenolone sulfate [endoplasmic reticulum] | several | - | - | -
HMR_7949: HMR 7949 | cholesterol-sulfate [cytosol] <=> cholesterol-sulfate [endoplasmic reticulum] | several | - | - | -
HMR_7966 | androsterone-glucuronide [cytosol] <=> androsterone-glucuronide [endoplasmic reticulum] | several | - | - | -
HMR_7981 | etiocholan-3alpha-ol-17-one 3-glucuronide [cytosol] <=> etiocholan-3alpha-ol-17-one 3-glucuronide [endoplasmic reticulum] | several | - | - | -
HMR_7985 | 16-glucuronide-estriol [cytosol] <=> 16-glucuronide-estriol [endoplasmic reticulum] | several | - | - | -
HMR_7989 | 5alpha-dihydrotestosterone-glucuronide [cytosol] <=> 5alpha-dihydrotestosterone-glucuronide [endoplasmic reticulum] | several | - | - | -
HMR_8234 | sphingosine-1-phosphate [cytosol] <=> sphingosine-1-phosphate [endoplasmic reticulum] | several | - | - | -
HMR_8239 | sphinganine-1-phosphate [cytosol] <=> sphinganine-1-phosphate [endoplasmic reticulum] | several | - | - | -
HMR_8350 | D-glucurono-6,3-lactone [cytosol] <=> D-glucurono-6,3-lactone [endoplasmic reticulum] | several | - | - | -
HMR_8851 | testosterone glucuronide [cytosol] <=> testosterone glucuronide [endoplasmic reticulum] | several | - | - | -
HMR_8855 | thromboxane A2 [cytosol] <=> thromboxane A2 [endoplasmic reticulum] | several | - | - | -
HMR_8915 | leukotriene B4 [cytosol] <=> leukotriene B4 [endoplasmic reticulum] | several | - | - | -
HMR_9177: HMR 9177 | etiocholanolone [cytosol] <=> etiocholanolone [endoplasmic reticulum] | several | - | - | -
HMR_9732 | glycophosphatidylinositol-(GPI)-anchored-protein-precursor [endoplasmic reticulum] <=> glycophosphatidylinositol-(GPI)-anchored-protein-precursor [cytosol] | several | - | - | -
HMR_9731 | glycophosphatidylinositol-(GPI)-anchored-protein-precursor [cytosol] <=> glycophosphatidylinositol-(GPI)-anchored-protein-precursor [extracellular] | several | - | - | -
5ADTSTSTERONEGLCte: Glucuronidated Compound Transport | 5alpha-dihydrotestosterone-glucuronide [cytosol] + ATP [cytosol] + H2O [cytosol] => 5alpha-dihydrotestosterone-glucuronide [extracellular] + ADP [cytosol] + H+ [cytosol] + Pi [cytosol] | several | - | ABCC1 | -
5HTRPVESSEC: 5-Hydroxy-L-Tryptophan Secretion via Secretory Vesicle (ATP Driven) | 5-hydroxy-L-tryptophan [cytosol] + ATP [cytosol] + H2O [cytosol] => 5-hydroxy-L-tryptophan [extracellular] + ADP [cytosol] + H+ [cytosol] + Pi [cytosol] | several | 1.13.11.52 | SLC18A2 | 12827358, 15383652
ACCOAtr: Acetyl Coenzyme A Transport | acetyl-CoA [cytosol] <=> acetyl-CoA [endoplasmic reticulum] | several | - | SLC33A1 | -
ADRNLPVESSEC: Adrenaline Secretion via Secretory Vesicle (ATP Driven) | adrenaline [cytosol] + ATP [cytosol] + H2O [cytosol] => ADP [cytosol] + adrenaline [extracellular] + H+ [cytosol] + Pi [cytosol] | several | - | SLC18A2 | 12827358, 15383652
AHANDROSTANGLCte: Glucuronidated Compound Transport | ATP [cytosol] + etiocholan-3alpha-ol-17-one 3-glucuronide [cytosol] + H2O [cytosol] => ADP [cytosol] + etiocholan-3alpha-ol-17-one 3-glucuronide [extracellular] + H+ [cytosol] + Pi [cytosol] | several | 2.6.1.44 | ABCC1 | -
ANDRSTRNGLCte: Glucuronidated Compound Transport | androsterone-glucuronide [cytosol] + ATP [cytosol] + H2O [cytosol] => ADP [cytosol] + androsterone-glucuronide [extracellular] + H+ [cytosol] + Pi [cytosol] | several | 3.2.1.1 | ABCC1 | -
ATPasel: V-Type ATPase, H+ Transporting, Lysosomal | ATP [cytosol] + H2O [cytosol] => ADP [cytosol] + H+ [lysosome] + Pi [cytosol] | several | 3.6.3.14 | ((ATP6V0A4 and ATP6V0E1 and ATP6V0B and ATP6V0D1 and ATP6V0C) or (ATP6V0A1 and ATP6V0E1 and ATP6V0B and ATP6V0D1 and ATP6V0C) or (TCIRG1 and ATP6V0E1 and ATP6V0B and ATP6V0D1 and ATP6V0C) or (ATP6V0E1 and ATP6V0B and ATP6V0D1 and ATP6V0A2 and ATP6V0C)) and ((ATP6V1H and ATP6V1D and ATP6V1A and ATP6V1B1 and ATP6V1F and ATP6V1G1 and ATP6V1C1 and ATP6V1E2) or (ATP6V1H and ATP6V1D and ATP6V1A and ATP6V1F and ATP6V1G1 and ATP6V1C2 and ATP6V1B2 and ATP6V1E2) or (ATP6V1H and ATP6V1D and ATP6V1A and ATP6V1F and ATP6V1E1 and ATP6V1G1 and ATP6V1B2 and ATP6V1C1) or (ATP6V1H and ATP6V1D and ATP6V1A and ATP6V1B1 and ATP6V1F and ATP6V1E1 and ATP6V1G1 and ATP6V1C1) or (ATP6V1H and ATP6V1D and ATP6V1A and ATP6V1F and ATP6V1B2 and ATP6V1C1 and ATP6V1G2 and ATP6V1E2) or (ATP6V1H and ATP6V1D and ATP6V1A and ATP6V1F and ATP6V1C2 and ATP6V1B2 and ATP6V1G2 and ATP6V1E2) or (ATP6V1H and ATP6V1D and ATP6V1A and ATP6V1F and ATP6V1E1 and ATP6V1B2 and ATP6V1C1 and ATP6V1G2) or (ATP6V1H and ATP6V1D and ATP6V1A and ATP6V1B1 and ATP6V1F and ATP6V1E1 and ATP6V1C2 and ATP6V1G2) or (ATP6V1H and ATP6V1D and ATP6V1A and ATP6V1B1 and ATP6V1F and ATP6V1C2 and ATP6V1G2 and ATP6V1E2) or (ATP6V1H and ATP6V1D and ATP6V1A and ATP6V1B1 and ATP6V1F and ATP6V1E1 and ATP6V1C1 and ATP6V1G2) or (ATP6V1H and ATP6V1D and ATP6V1A and ATP6V1B1 and ATP6V1F and ATP6V1C1 and ATP6V1G2 and ATP6V1E2) or (ATP6V1H and ATP6V1D and ATP6V1A and ATP6V1F and ATP6V1E1 and ATP6V1C2 and ATP6V1B2 and ATP6V1G2) or (ATP6V1H and ATP6V1D and ATP6V1A and ATP6V1B1 and ATP6V1F and ATP6V1G1 and ATP6V1C2 and ATP6V1E2) or (ATP6V1H and ATP6V1D and ATP6V1A and ATP6V1B1 and ATP6V1F and ATP6V1E1 and ATP6V1G1 and ATP6V1C2) or (ATP6V1H and ATP6V1D and ATP6V1A and ATP6V1F and ATP6V1E1 and ATP6V1G1 and ATP6V1C2 and ATP6V1B2) or (ATP6V1H and ATP6V1D and ATP6V1A and ATP6V1F and ATP6V1G1 and ATP6V1B2 and ATP6V1C1 and ATP6V1E2)) | 10224039, 12628346
BILGLCURte: Bilirubin Monoglucuronide Transport Mdr | ATP [cytosol] + bilirubin-monoglucuronoside [cytosol] + H2O [cytosol] => ADP [cytosol] + bilirubin-monoglucuronoside [extracellular] + H+ [cytosol] + Pi [cytosol] | several | - | ABCC1 | -
BILGLCURtr: Glucuronidated Compound Transport | bilirubin-monoglucuronoside [cytosol] <=> bilirubin-monoglucuronoside [endoplasmic reticulum] | several | - | - | -
HMR_1897: HMR 1897 | ATP [endoplasmic reticulum] + bilirubin-monoglucuronoside [endoplasmic reticulum] + H2O [endoplasmic reticulum] => ADP [endoplasmic reticulum] + bilirubin-monoglucuronoside [extracellular] + Pi [endoplasmic reticulum] | several | - | ABCC1 | 16983557, 16847695
BTNt3i: Biotin Transport via Sodium Symport | ATP [cytosol] + biotin [extracellular] + H2O [cytosol] + Na+ [extracellular] => ADP [cytosol] + biotin [cytosol] + H+ [cytosol] + Na+ [cytosol] + Pi [cytosol] | several | - | SLC5A6 | 10329687, 10334869, 12646417, 15561972, 9516450
CRNtx: Carnitine Transport Peroxisome to Mitochondria | 4,8-dimethylnonanoylcarnitine [peroxisome] <=> 4,8-dimethylnonanoylcarnitine [mitochondria] | several | - | - | 12814641, 15464416
DGCHOLte: Bile Acid Intracellular Transport | glycochenodeoxycholate [extracellular] <=> glycochenodeoxycholate [cytosol] | several | 1.14.19.1 | - | -
DOPAVESSEC: Secretion of Dopamine via Secretory Vesicle (ATP Driven) | ATP [cytosol] + dopamine [cytosol] + H2O [cytosol] => ADP [cytosol] + dopamine [extracellular] + H+ [cytosol] + Pi [cytosol] | several | 2.1.1.6 | SLC18A2 | 12827358, 15383652
ESTRIOLGLCte: Glucuronidated Compound Transport | 16-glucuronide-estriol [cytosol] + ATP [cytosol] + H2O [cytosol] => 16-glucuronide-estriol [extracellular] + ADP [cytosol] + H+ [cytosol] + Pi [cytosol] | several | 2.7.7.14 | ABCC1 | -
FRDPtr: Lipid, Flip-Flop Intracellular Transport | farnesyl-PP [peroxisome] <=> farnesyl-PP [endoplasmic reticulum] | several | 6.3.2.17 | - | 12121718, 12840657, 14713247
GCHOLAte: Bile Acid Intracellular Transport | glycocholate [extracellular] <=> glycocholate [cytosol] | several | 2.4.1.88 | - | -
HISTAVESSEC: Histamine Secretion via Secretory Vesicle (ATP Driven) | ATP [cytosol] + H2O [cytosol] + histamine [cytosol] => ADP [cytosol] + H+ [cytosol] + histamine [extracellular] + Pi [cytosol] | several | 2.7.1.1 | SLC18A2 | 12827358, 15383652
LIPOti: Transport of Lipoate  via Sodium Symport | ATP [cytosol] + H2O [cytosol] + lipoic acid [extracellular] + Na+ [extracellular] => ADP [cytosol] + H+ [cytosol] + lipoic acid [cytosol] + Na+ [cytosol] + Pi [cytosol] | several | - | SLC5A6 | 10329687, 10334869, 12646417, 15561972, 9516450
NaKt: Na+/K+ Exchanging ATPase | ATP [cytosol] + H2O [cytosol] + K+ [extracellular] + Na+ [cytosol] => ADP [cytosol] + H+ [cytosol] + K+ [cytosol] + Na+ [extracellular] + Pi [cytosol] | several | 3.6.3.9 | (ATP1B1 and ATP1A1) or (ATP1B3 and ATP1A1) | 10456317, 8833915, 9159180
NAt: Sodium Transport (Uniport) | Na+ [extracellular] <=> Na+ [cytosol] | several | - | SLC5A3 | 10893432, 11024018, 11034615, 12679487, 12748858, 1372904, 15546855, 2490366, 7537337, 7789985, 8063771, 8559252, 8806637, 9341168
NAt5: Sodium/Ammonium Proton Antiporter | Na+ [cytosol] + NH4+ [extracellular] <=> Na+ [extracellular] + NH4+ [cytosol] | several | - | SLC9A1 or SLC9A2 | 10444453, 12845533, 2536298, 2581505, 7631746, 8199403, 8595899
NRPPHRVESSEC: Secretion of Noradrenaline  via Secretory Vesicle (ATP Driven) | ATP [cytosol] + H2O [cytosol] + noradrenaline [cytosol] => ADP [cytosol] + H+ [cytosol] + noradrenaline [extracellular] + Pi [cytosol] | several | 2.7.7.18 | SLC18A2 | 12827358, 15383652
PCt: Phosphatidylcholine Transporter | ATP [cytosol] + H2O [cytosol] + PC-LD pool [cytosol] => ADP [cytosol] + H+ [cytosol] + PC-LD pool [extracellular] + Pi [cytosol] | several | - | ABCA1 | 11826283, 7912658
PEFLIP: Phosphatidylethanolamine Flippase | ATP [cytosol] + H2O [cytosol] + PE-LD pool [extracellular] => ADP [cytosol] + H+ [cytosol] + PE-LD pool [cytosol] + Pi [cytosol] | several | 3.6.3.1 | ATP8A1 | 10198212, 10856717, 11353404
PEFLIPm: Phosphatidylethanolamine Flippase | ATP [cytosol] + H2O [cytosol] + PE-LD pool [cytosol] => ADP [cytosol] + H+ [cytosol] + PE-LD pool [mitochondria] + Pi [cytosol] | several | 3.6.3.1 | ATP8A1 | 10198212, 10856717, 11353404
PIter: Phosphate Transport, Endoplasmic Reticulum | Pi [endoplasmic reticulum] <=> Pi [cytosol] | several | - | SLC37A4 | 11879177
PNTOt5: Pantothenate Sodium Symporter Ii | ATP [cytosol] + H2O [cytosol] + Na+ [extracellular] + pantothenate [extracellular] => ADP [cytosol] + H+ [cytosol] + Na+ [cytosol] + pantothenate [cytosol] + Pi [cytosol] | several | - | SLC5A6 | 10329687, 10334869, 12646417, 15561972, 9516450
PRISTANALtx: Transport of Pristanal, Peroxisomal | 2(S)-pristanal [peroxisome] <=> 2(S)-pristanal [cytosol] | several | - | - | -
RTOTAL2t: Rtotal2 Transport | R Total 2 Position [extracellular] <=> R Total 2 Position [cytosol] | several | 1.7.14.1 | - | 14598172
RTOTALt: Rtotal Transport | R Total [extracellular] <=> R Total [cytosol] | several | - | - | 14598172
Ser_Thrtg: Ser/Thr Transport (from Golgi to Lysosome) | Protein-Linked Serine Or Threonine Residue (O-Glycosylation Site) [Golgi apparatus] <=> Protein-Linked Serine Or Threonine Residue (O-Glycosylation Site) [lysosome] | several | - | - | 10811962, 11161786
TDCHOLAte: Bile Acid Intracellular Transport | taurochenodeoxycholate [extracellular] <=> taurochenodeoxycholate [cytosol] | several | 4.2.1.17 | - | -
THMPPtm: Thiamine Diphosphate Transport in via Anion Antiport, Mitochondria | 2 H2O [mitochondria] + thiamin-PP [cytosol] => 2 H2O [cytosol] + thiamin-PP [mitochondria] | several | - | - | 12014993
THMTPt: Thiamine Triphosphate Transport in via Anion Antiport | 3 H2O [extracellular] + thiamin-PPP [cytosol] => 3 H2O [cytosol] + thiamin-PPP [extracellular] | several | - | SLC19A1 | 10542220, 14770311
TSTSTERONEGLCte: Glucuronidated Compound Transport | ATP [cytosol] + H2O [cytosol] + testosterone glucuronide [cytosol] => ADP [cytosol] + H+ [cytosol] + Pi [cytosol] + testosterone glucuronide [extracellular] | several | 1.8.1.9 | ABCC1 | -
XOLTRI24te: 24 Trihydroxy Cholesterol Transport | cholest-5-ene-3beta,7alpha,24(S)-triol [cytosol] <=> cholest-5-ene-3beta,7alpha,24(S)-triol [extracellular] | several | 6.2.1.7 | - | -
r1531: ATP-Binding Cassette (ABC) Tcdb:3.A.1.208.15 | ATP [cytosol] + glutathionyl-leukotriene C4 [cytosol] + H2O [cytosol] => ADP [cytosol] + glutathionyl-leukotriene C4 [extracellular] + H+ [cytosol] + Pi [cytosol] | several | 2.3.1.86 | ABCC5 | 16858612
r1532: ATP-Binding Cassette (ABC) Tcdb:3.A.1.208.15 | ATP [cytosol] + H2O [cytosol] + S-glutathionyl-2-4-dinitrobenzene [cytosol] => ADP [cytosol] + H+ [cytosol] + Pi [cytosol] + S-glutathionyl-2-4-dinitrobenzene [extracellular] | several | 2.3.1.86 | ABCC5 | 16858612
r1533: ATP-Binding Cassette (ABC) Tcdb:3.A.1.208.15 | ATP [cytosol] + H2O [cytosol] + S-glutathionyl-ethacrynic acid [cytosol] => ADP [cytosol] + H+ [cytosol] + Pi [cytosol] + S-glutathionyl-ethacrynic acid [extracellular] | several | 2.3.1.86 | ABCC5 | 16858612
r1536: ATP-Binding Cassette (ABC) Tcdb:3.A.1.208.7 | ATP [cytosol] + H2O [cytosol] + urate [cytosol] => ADP [cytosol] + H+ [cytosol] + Pi [cytosol] + urate [extracellular] | several | 2.3.1.86 | ABCC4 | 16586096
r2499: ATP-Binding Cassette (ABC) Tcdb:3.A.1.203.3 | ATP [cytosol] + H2O [cytosol] + propanoyl-CoA [cytosol] => ADP [cytosol] + H+ [cytosol] + Pi [cytosol] + propanoyl-CoA [peroxisome] | several | - | ABCD1 | 18619829
r2501: ATP-Binding Cassette (ABC) Tcdb:3.A.1.203.3 | ATP [cytosol] + choloyl-CoA [cytosol] + H2O [cytosol] => ADP [cytosol] + choloyl-CoA [peroxisome] + H+ [cytosol] + Pi [cytosol] | several | - | ABCD1 | 18619829
r2517: ATP-Binding Cassette (ABC) Tcdb:3.A.1.203.1 | 3alpha,7alpha,12alpha-trihydroxy-5beta-cholestanate [cytosol] + ATP [cytosol] + H2O [cytosol] => 3alpha,7alpha,12alpha-trihydroxy-5beta-cholestanate [peroxisome] + ADP [cytosol] + H+ [cytosol] + Pi [cytosol] | several | - | ABCD3 | 17173541
r2518: ATP-Binding Cassette (ABC) Tcdb:3.A.1.203.1 | 3alpha,7alpha-dihydroxy-5beta-cholestanate [cytosol] + ATP [cytosol] + H2O [cytosol] => 3alpha,7alpha-dihydroxy-5beta-cholestanate [peroxisome] + ADP [cytosol] + H+ [cytosol] + Pi [cytosol] | several | - | ABCD3 | 17173541
PIt8: Phosphate Transport In/Out via Na+ Symporter | 1.5 Na+ [extracellular] + Pi [extracellular] <=> 1.5 Na+ [cytosol] + Pi [cytosol] | several | - | SLC20A1 or SLC20A2 | 12759754
C2tcx: Transport of Acetylcarnitine from Peroxisomes to Cytosol | O-acetylcarnitine [peroxisome] <=> O-acetylcarnitine [cytosol] | several | - | SLC25A20 | -
ACRNtm: O-Acetylcarnintine Transport into Mitochondria via Diffusion | O-acetylcarnitine [cytosol] <=> O-acetylcarnitine [mitochondria] | several | 3.1.3.2 | SLC25A20 | 14598172, 977593
ACRNte: Transport of O-Acetylcarnitine | Na+ [cytosol] + O-acetylcarnitine [cytosol] <=> Na+ [extracellular] + O-acetylcarnitine [extracellular] | several | - | SLC22A5 | -
C9BRxtc: Transport of Dimethylnonanoylcarnitine from Peroxisomes to Cytosol | 4,8-dimethylnonanoylcarnitine [peroxisome] <=> 4,8-dimethylnonanoylcarnitine [cytosol] | several | - | SLC25A20 | -
DCSPTN1COAtxc: Transport of Docosapentenoylcoa into Peroxisomes. | (4Z,7Z,10Z,13Z,16Z)-docosapentaenoyl-CoA [cytosol] + ATP [cytosol] + H2O [cytosol] => (4Z,7Z,10Z,13Z,16Z)-docosapentaenoyl-CoA [peroxisome] + ADP [cytosol] + H+ [cytosol] + Pi [cytosol] | several | - | ABCD1 and ABCD2 | 18854420
DOCO13ECOAtxc: Transport of 13-Docosenoylcoa into Peroxisomes | ATP [cytosol] + H2O [cytosol] + 13-Docosenoyl Coenzyme A [cytosol] => ADP [cytosol] + H+ [cytosol] + Pi [cytosol] + 13-Docosenoyl Coenzyme A [peroxisome] | several | - | ABCD1 and ABCD2 | 18854420
DOCOSCOAtxc: Transport of Behenoylcoa into Peroxisomes | ATP [cytosol] + docosanoyl-CoA [cytosol] + H2O [cytosol] => ADP [cytosol] + docosanoyl-CoA [peroxisome] + H+ [cytosol] + Pi [cytosol] | several | - | ABCD1 and ABCD2 | 18854420
NRVNCCOAtxc: Transport of Nervonylcoa into Peroxisomes | (15Z)-tetracosenoyl-CoA [cytosol] + ATP [cytosol] + H2O [cytosol] => (15Z)-tetracosenoyl-CoA [peroxisome] + ADP [cytosol] + H+ [cytosol] + Pi [cytosol] | several | - | ABCD1 and ABCD2 | 18854420
PRISTCOAtcx: Transport of Pristanoylcoa from Cytosol to Peroxisomes. | ATP [cytosol] + H2O [cytosol] + Pristanoyl Coenzyme A [cytosol] => ADP [cytosol] + H+ [cytosol] + Pi [cytosol] + Pristanoyl Coenzyme A [peroxisome] | several | - | ABCD3 | 11356164
SCP21cx: Transport of Phytanoylcoa from Cytosol to Peroxisomes. | ATP [cytosol] + H2O [cytosol] + phytanoyl-CoA [cytosol] => ADP [cytosol] + H+ [cytosol] + phytanoyl-CoA [peroxisome] + Pi [cytosol] | several | - | ABCD3 | 11356164
STCOATxc: Transport of Stearoyl Coenzyme A from Cytosol to Peroxisomes | ATP [cytosol] + H2O [cytosol] + stearoyl-CoA [cytosol] => ADP [cytosol] + H+ [cytosol] + Pi [cytosol] + stearoyl-CoA [peroxisome] | several | - | ABCD1 | -
STRDNCCOAtxc: Transport of Stearidonylcoa into Peroxisomes. | (6Z,9Z,12Z,15Z)-octadecatetraenoyl-CoA [cytosol] + ATP [cytosol] + H2O [cytosol] => ADP [cytosol] + H+ [cytosol] + Pi [cytosol] + (6Z,9Z,12Z,15Z)-octadecatetraenoyl-CoA [peroxisome] | several | - | ABCD1 | -
ASCBSVCTtc: Transport of L-Ascorbate by Svct1 Or Svct2 Transporter | ascorbate [extracellular] + ATP [cytosol] + H2O [cytosol] + 2 Na+ [extracellular] => ADP [cytosol] + ascorbate [cytosol] + H+ [cytosol] + 2 Na+ [cytosol] + Pi [cytosol] | several | - | SLC23A2 | 18094143, 11396616, 17222174
BALAPAT1tc: Transport of Beta Alanine by Pat1 in Renal And Intestinal Cells | beta-alanine [extracellular] + H+ [extracellular] => beta-alanine [cytosol] + H+ [cytosol] | several | - | SLC36A1 | 17123464, 18400692, 15345686, 18195088
HIShPTtc: Transport of L-Histidine by Hpt3 Or Hpt4 Peptide Transporters | H+ [lysosome] + histidine [lysosome] => H+ [cytosol] + histidine [cytosol] | several | - | SLC15A4 | 16289537, 12905028, 17681807
TAUPAT1c: Transport of Taurine by Pat1 | H+ [extracellular] + taurine [extracellular] => H+ [cytosol] + taurine [cytosol] | several | - | SLC36A1 | 19074966, 18195088, 18400692, 15345686, 17123464
VITEtl: Efflux of Alpha-Tocopherol into the Lyphatics in Chylomicrons | alpha-tocopherol [cytosol] + ATP [cytosol] + H2O [cytosol] => ADP [cytosol] + alpha-tocopherol [extracellular] + H+ [cytosol] + Pi [cytosol] | several | - | ABCA1 | 15213020, 17320165
BTNt3ile: Biotin Transport via Sodium Symport | ATP [cytosol] + biotin [extracellular] + H2O [cytosol] + 2 Na+ [extracellular] => ADP [cytosol] + biotin [cytosol] + H+ [cytosol] + 2 Na+ [cytosol] + Pi [cytosol] | several | - | SLC5A6 | -
FMNALKPle: Acid Phosphatase (FMN), Extracellular | H2O + FMN => Pi + riboflavin | extracellular | - | ACP1 | -
HMR_6505 | riboflavin [cytosol] <=> riboflavin [extracellular] | several | - | - | -
PNTOt5le: Pantothenate Sodium Symporter Ii | ATP [cytosol] + H2O [cytosol] + 2 Na+ [extracellular] + pantothenate [extracellular] => ADP [cytosol] + H+ [cytosol] + 2 Na+ [cytosol] + pantothenate [cytosol] + Pi [cytosol] | several | - | SLC5A6 | -
RTOTAL2FATPc: Uptake of Rtotal2 | ATP [cytosol] + CoA [cytosol] + R Total 2 Position [extracellular] => AMP [cytosol] + PPi [cytosol] + R Total 2 Coenzyme A [cytosol] | several | - | SLC27A4 | 10518211, 20086080, 12856180
RTOTAL3FATPc: Uptake of Rtotal3 | ATP [cytosol] + CoA [cytosol] + R Total 3 Position [extracellular] => AMP [cytosol] + PPi [cytosol] + R Total 3 Coenzyme A [cytosol] | several | - | SLC27A4 | 10518211, 20086080, 12856180
RTOTALFATPc: Uptake of Rtotal | ATP [cytosol] + CoA [cytosol] + R Total [extracellular] => AMP [cytosol] + PPi [cytosol] + R Total Coenzyme A [cytosol] | several | - | SLC27A4 | 10518211, 20086080, 12856180
q10tm: Transport of Ubiquinone into Mitochondria | ubiquinone [cytosol] <=> ubiquinone [mitochondria] | several | - | - | -
LKYNRtr: Transport of L-Kynurenine | kynurenine [extracellular] <=> kynurenine [cytosol] | several | - | SLC43A2 | -
CARNtr: Transport of Carnosine | carnosine [extracellular] <=> carnosine [cytosol] | several | - | - | -
PGLYCABCte: Phosphatidylglycerol Transport by ABCa3 | ATP [cytosol] + H2O [cytosol] + PG-CL pool [cytosol] => ADP [cytosol] + H+ [cytosol] + Pi [cytosol] + PG-CL pool [extracellular] | several | - | ABCA3 | -
RETABCtc: Vitamin Transport by ABCa4 | ATP [cytosol] + H2O [cytosol] + retinal [extracellular] => ADP [cytosol] + H+ [cytosol] + Pi [cytosol] + retinal [cytosol] | several | - | ABCA4 | -
CAMPt: CAMP Transport (ATP-Dependent) | ATP [cytosol] + cAMP [cytosol] + H2O [cytosol] => ADP [cytosol] + cAMP [extracellular] + H+ [cytosol] + Pi [cytosol] | several | - | ABCC5 or ABCC4 | 11447229, 12637526, 12835412, 14507663, 15631998
CGMPt: CGMP Transport (ATP-Dependent) | ATP [cytosol] + cGMP [cytosol] + H2O [cytosol] => ADP [cytosol] + cGMP [extracellular] + H+ [cytosol] + Pi [cytosol] | several | - | ABCC5 or ABCC4 | 11447229, 12637526, 12835412, 14507663, 15631998
RIBFLVte: Secretion of Riboflavin | ATP [cytosol] + H2O [cytosol] + riboflavin [cytosol] => ADP [cytosol] + H+ [cytosol] + Pi [cytosol] + riboflavin [extracellular] | several | - | SLC52A2 | 21854757, 20463145
PCRNte: Transport of O-Propanoylcarnitine | Na+ [cytosol] + O-propanoylcarnitine [cytosol] => Na+ [extracellular] + O-propanoylcarnitine [extracellular] | several | - | SLC22A5 | -
LNELDCCRNte: Transport of 6Z,9Z-Octadecadienoylcarnitine | (6Z,9Z)-octadecadienoylcarnitine [cytosol] + Na+ [cytosol] => Na+ [extracellular] + (6Z,9Z)-octadecadienoylcarnitine [extracellular] | several | - | SLC22A5 | -
ODECRNte: Transport of L-Oleoylcarnitine | Na+ [cytosol] + octadecenoylcarnitine(5) [cytosol] => Na+ [extracellular] + octadecenoylcarnitine(5) [extracellular] | several | - | SLC22A5 | -
STCRNte: Transport of O-Octadecanoyl-R-Carnitine | Na+ [cytosol] + stearoylcarnitine [cytosol] => Na+ [extracellular] + stearoylcarnitine [extracellular] | several | - | SLC22A5 | -
PMTCRNte: Transport of L-Palmitoylcarnitine | L-palmitoylcarnitine [cytosol] + Na+ [cytosol] => Na+ [extracellular] + L-palmitoylcarnitine [extracellular] | several | - | SLC22A5 | -
HDCECRNte: Transport of Palmitoleoyl-Carnitine | Na+ [cytosol] + palmitoleoyl-carnitine [cytosol] => Na+ [extracellular] + palmitoleoyl-carnitine [extracellular] | several | - | SLC22A5 | -
BGLYte: Transport of Hippurate (Benzoylglycine), Extracellular | hippurate [cytosol] <=> hippurate [extracellular] | several | - | - | -
5HPETtd: Transport of 5(S)-HPETE, Diffusion | 5(S)-HPETE [cytosol] <=> 5(S)-HPETE [extracellular] | several | 3.1.1.4 | - | -
ALLTNt: Transport of Allantoin | allantoin [cytosol] <=> allantoin [extracellular] | several | 3.1.1.4 | - | -
C04717td: Transport of 13(S)-HPODE, Diffusion | 13(S)-HPODE [cytosol] <=> 13(S)-HPODE [extracellular] | several | - | - | -
HGENTISt: Transport of Homogentisate | homogentisate [cytosol] <=> homogentisate [extracellular] | several | - | - | -
PCOLLG5HLYStd: Transport of Erythro-5-Hydroxy-L-Lysinium, Diffusion | L-hydroxylysine [cytosol] <=> L-hydroxylysine [extracellular] | several | - | - | -
HC02220te: Transport of Bile Acid, Sulfochenodeoxycholate, Active Transport | ATP [cytosol] + H2O [cytosol] + sulfochenodeoxycholate [cytosol] => ADP [cytosol] + H+ [cytosol] + Pi [cytosol] + sulfochenodeoxycholate [extracellular] | several | - | ABCC4 | 19498215
XOL27OHtmc: Transport of 26-Hydroxycholesterol, Intracellular | 26-hydroxycholesterol [mitochondria] <=> 26-hydroxycholesterol [cytosol] | several | - | - | -
TREt: Transport of Trehalose, Reversible | trehalose [extracellular] <=> trehalose [cytosol] | several | - | - | 12065209
XOLEST183te: Transport of 1-Gamma-Linolenoyl-Cholesterol, Cholesterol-Ester (18:3, Delta 6, 9, 12) | 1-Gamma-Linolenoyl-Cholesterol, Cholesterol-Ester (18:3, Delta 6, 9, 12) [extracellular] <=> 1-Gamma-Linolenoyl-Cholesterol, Cholesterol-Ester (18:3, Delta 6, 9, 12) [cytosol] | several | - | - | -
XOLEST183tl: Intracellular Transport of 1-Gamma-Linolenoyl-Cholesterol, Cholesterol-Ester (18:3, Delta 6, 9, 12) | 1-Gamma-Linolenoyl-Cholesterol, Cholesterol-Ester (18:3, Delta 6, 9, 12) [cytosol] <=> 1-Gamma-Linolenoyl-Cholesterol, Cholesterol-Ester (18:3, Delta 6, 9, 12) [lysosome] | several | - | - | -
XOLEST182_HSte: Transport of 1-Gamma-Linolenoyl-Cholesterol, Cholesterol-Ester (18:2, Delta 9, 12) | 1-Linoleoyl-Cholesterol, Cholesterol-Ester (18:2, Delta 9, 12) [extracellular] <=> 1-Linoleoyl-Cholesterol, Cholesterol-Ester (18:2, Delta 9, 12) [cytosol] | several | - | - | -
XOLEST182tl: Intracellular Transport of 1-Linoleoyl-Cholesterol, Cholesterol-Ester (18:2, Delta 9, 12) | 1-Linoleoyl-Cholesterol, Cholesterol-Ester (18:2, Delta 9, 12) [cytosol] <=> 1-Linoleoyl-Cholesterol, Cholesterol-Ester (18:2, Delta 9, 12) [lysosome] | several | - | - | -
XOLEST181_HSte: Transport of 1-Vaccenoyl-Cholesterol, Cholesterol-Ester (18:1, Delta 11) | 1-Vaccenoyl-Cholesterol, Cholesterol-Ester (18:1, Delta 11) [extracellular] <=> 1-Vaccenoyl-Cholesterol, Cholesterol-Ester (18:1, Delta 11) [cytosol] | several | - | - | -
XOLEST181tl: Intracellular Transport of 1-Vaccenoyl-Cholesterol, Cholesterol-Ester (18:1, Delta 11) | 1-Vaccenoyl-Cholesterol, Cholesterol-Ester (18:1, Delta 11) [cytosol] <=> 1-Vaccenoyl-Cholesterol, Cholesterol-Ester (18:1, Delta 11) [lysosome] | several | - | - | -
XOLEST205_HSte: Transport of 1-Timnodnoyl-Cholesterol, Cholesterol-Ester (20:5, Delta 5, 8, 11, 14, 17) | 1-Timnodnoyl-Cholesterol, Cholesterol-Ester (20:5, Delta 5,8,11,14,17) [extracellular] <=> 1-Timnodnoyl-Cholesterol, Cholesterol-Ester (20:5, Delta 5,8,11,14,17) [cytosol] | several | - | - | -
XOLEST205tl: Intracellular Transport of 1-Timnodnoyl-Cholesterol, Cholesterol-Ester (20:5, Delta 5, 8, 11, 14, 17) | 1-Timnodnoyl-Cholesterol, Cholesterol-Ester (20:5, Delta 5,8,11,14,17) [cytosol] <=> 1-Timnodnoyl-Cholesterol, Cholesterol-Ester (20:5, Delta 5,8,11,14,17) [lysosome] | several | - | - | -
XOLEST204_HSte: Transport of Cholesteryl Arachidonate, Cholesterol-Ester (20:4, Delta 5, 8, 11, 14) | Cholesteryl Arachidonate, Cholesterol-Ester (20:4, Delta 5,8,11,14) [extracellular] <=> Cholesteryl Arachidonate, Cholesterol-Ester (20:4, Delta 5,8,11,14) [cytosol] | several | - | - | -